Cardiolipin Biosynthesis CL(a-15:0/17:0/a-17:0/19:0) (SMP0665031)

Organism: Rattus norvegicus
Category: Metabolite Pathway / Metabolic
Propagated by homology from SMP0224519

Summary
Cardiolipin (CL) is an important component of the inner mitochondrial membrane where it constitutes about 20% of the total lipid composition. It is essential for the optimal function of numerous enzymes that are involved in mitochondrial energy metabolism (Wikipedia). Cardiolipin biosynthesis occurs mainly in the mitochondria, but there also exists an alternative synthesis route for CDP-diacylglycerol that takes place in the endoplasmic reticulum. This second route may supplement this pathway. All membrane-localized enzymes are coloured dark green in the image. First, dihydroxyacetone phosphate (or glycerone phosphate) from glycolysis is used by the cytosolic enzyme glycerol-3-phosphate dehydrogenase [NAD(+)] to synthesize sn-glycerol 3-phosphate. Second, the mitochondrial outer membrane enzyme glycerol-3-phosphate acyltransferase esterifies an acyl-group to the sn-1 position of sn-glycerol 3-phosphate to form 1-acyl-sn-glycerol 3-phosphate (lysophosphatidic acid or LPA). Third, the enzyme 1-acyl-sn-glycerol-3-phosphate acyltransferase converts LPA into phosphatidic acid (PA or 1,2-diacyl-sn-glycerol 3-phosphate) by esterifying an acyl-group to the sn-2 position of the glycerol backbone. PA is then transferred to the inner mitochondrial membrane to continue cardiolipin synthesis. Fourth, magnesium-dependent phosphatidate cytidylyltransferase catalyzes the conversion of PA into CDP-diacylglycerol. Fifth, CDP-diacylglycerol--glycerol-3-phosphate 3-phosphatidyltransferase synthesizes phosphatidylglycerophosphate (PGP). Sixth, phosphatidylglycerophosphatase and protein-tyrosine phosphatase dephosphorylates PGP to form phosphatidylglycerol (PG). Last, cardiolipin synthase catalyzes the synthesis of cardiolipin by transferring a phosphatidyl group from a second CDP-diacylglycerol to PG. It requires a divalent metal cation cofactor.

References
PMID 15057822, PMID 22673903, PMID 15489334, PMID 15632090